Pathway: Biosynthesis of cofactors - Chryseobacterium glaciei
KEGG pathway chh01240
Organism: Chryseobacterium glaciei (Prokaryotes > Bacteria > Bacteroidota > Chryseobacterium)
Projected from a reference pathway through KEGG orthologs, so not all of it need apply to this organism.
Class: Pathway map

## Pyrimidine ribonucleotide biosynthesis, UMP => UDP/UTP,CDP/CTP (module M00052, complete in this genome)
Step 1: UMP <=> UDP. ATP + UMP <=> ADP + UDP (R00158, EC 2.7.4.22). Catalysed by uridylate kinase: pyrH (A0O34_19725).
Step 2: UDP <=> UTP. ATP + UDP <=> ADP + UTP (R00156, EC 2.7.4.6). Catalysed by nucleoside-diphosphate kinase: A0O34_20680.
Step 3: UTP => CTP. ATP + UTP + Ammonia <=> ADP + Orthophosphate + CTP (R00571, EC 6.3.4.2). Catalysed by CTP synthase: A0O34_12490. Alternatively: ATP + UTP + L-Glutamine + H2O <=> ADP + Orthophosphate + CTP + L-Glutamate (R00573, EC 6.3.4.2). Catalysed by CTP synthase: A0O34_12490.
Step 4: CTP <=> CDP. ATP + CDP <=> ADP + CTP (R00570, EC 2.7.4.6). Catalysed by nucleoside-diphosphate kinase: A0O34_20680.

## NAD biosynthesis, aspartate => quinolinate => NAD (module M00115, complete in this genome)
Step 1: L-Aspartate => Iminoaspartate. L-Aspartate + Oxygen <=> Iminoaspartate + Hydrogen peroxide (R00481, EC 1.4.3.16). Catalysed by L-aspartate oxidase: A0O34_07955.
Step 2: Iminoaspartate => Quinolinate. Quinolinate + 2 H2O + Orthophosphate <=> Iminoaspartate + Glycerone phosphate (R04292, EC 2.5.1.72). Catalysed by quinolinate synthase: A0O34_12925.
Step 3: Quinolinate => Nicotinate D-ribonucleotide. Nicotinate D-ribonucleotide + Diphosphate + CO2 <=> Quinolinate + 5-Phospho-alpha-D-ribose 1-diphosphate (R03348, EC 2.4.2.19). Catalysed by nicotinate-nucleotide pyrophosphorylase (carboxylating): A0O34_07965.
Step 4: Nicotinate D-ribonucleotide => Deamino-NAD+. ATP + Nicotinate D-ribonucleotide <=> Diphosphate + Deamino-NAD+ (R03005, EC 2.7.7.18). Catalysed by nicotinate-nucleotide adenylyltransferase: A0O34_06585.
Step 5: Deamino-NAD+ => NAD+. ATP + Deamino-NAD+ + Ammonia <=> AMP + Diphosphate + NAD+ (R00189, EC 6.3.1.5). Catalysed by NAD+ synthase: A0O34_14540.

## Pantothenate biosynthesis, valine/L-aspartate => pantothenate (module M00119, complete in this genome)
Step 1: L-Valine <=> 3-Methyl-2-oxobutanoic acid. L-Valine + 2-Oxoglutarate <=> 3-Methyl-2-oxobutanoic acid + L-Glutamate (R01214, EC 2.6.1.42). Catalysed by branched-chain amino acid aminotransferase: A0O34_20635.
Step 2: 3-Methyl-2-oxobutanoic acid => 2-Dehydropantoate. 5,10-Methylenetetrahydrofolate + 3-Methyl-2-oxobutanoic acid + H2O <=> Tetrahydrofolate + 2-Dehydropantoate (R01226, EC 2.1.2.11). Catalysed by 3-methyl-2-oxobutanoate hydroxymethyltransferase: A0O34_10555.
Step 3: 2-Dehydropantoate => (R)-Pantoate. (R)-Pantoate + NADP+ <=> 2-Dehydropantoate + NADPH + H+ (R02472, EC 1.1.1.169). Catalysed by 2-dehydropantoate 2-reductase: A0O34_18345.
Step 4: New starting compound: L-Aspartate => beta-Alanine. L-Aspartate <=> beta-Alanine + CO2 (R00489, EC 4.1.1.11). Catalysed by aspartate 1-decarboxylase: A0O34_13590.
Step 5: (R)-Pantoate + beta-Alanine => Pantothenate. ATP + (R)-Pantoate + beta-Alanine <=> AMP + Diphosphate + Pantothenate (R02473, EC 6.3.2.1). Catalysed by pantoate--beta-alanine ligase: A0O34_04310.

## Coenzyme A biosynthesis, pantothenate => CoA (module M00120, complete in this genome)
Step 1: Pantothenate => D-4'-Phosphopantothenate. ATP + Pantothenate <=> ADP + D-4'-Phosphopantothenate (R03018, EC 2.7.1.33). Catalysed by type III pantothenate kinase: A0O34_08375.
Step 2: D-4'-Phosphopantothenate => (R)-4'-Phosphopantothenoyl-L-cysteine. CTP + D-4'-Phosphopantothenate + L-Cysteine <=> CMP + Diphosphate + (R)-4'-Phosphopantothenoyl-L-cysteine (R04231, EC 6.3.2.5). Catalysed by phosphopantothenoylcysteine decarboxylase / phosphopantothenate---cysteine ligase: A0O34_10170.
Step 3: (R)-4'-Phosphopantothenoyl-L-cysteine => Pantetheine 4'-phosphate. (R)-4'-Phosphopantothenoyl-L-cysteine <=> Pantetheine 4'-phosphate + CO2 (R03269, EC 4.1.1.36). Catalysed by phosphopantothenoylcysteine decarboxylase / phosphopantothenate---cysteine ligase: A0O34_10170.
Step 4: Pantetheine 4'-phosphate => Dephospho-CoA. ATP + Pantetheine 4'-phosphate <=> Diphosphate + Dephospho-CoA (R03035, EC 2.7.7.3). Catalysed by pantetheine-phosphate adenylyltransferase: A0O34_05540.
Step 5: Dephospho-CoA => CoA. ATP + Dephospho-CoA <=> ADP + CoA (R00130, EC 2.7.1.24). Catalysed by dephospho-CoA kinase: A0O34_11815.

## Biotin biosynthesis, pimeloyl-ACP/CoA => biotin (module M00123, complete in this genome)
Step 1: Pimeloyl-[acyl-carrier protein] => 8-Amino-7-oxononanoate. Pimeloyl-[acyl-carrier protein] + L-Alanine <=> 8-Amino-7-oxononanoate + Acyl-carrier protein + CO2 (R10124, EC 2.3.1.47). Catalysed by 8-amino-7-oxononanoate synthase: A0O34_19275.
Step 2: New starting compound: Pimeloyl-CoA => 8-Amino-7-oxononanoate. Pimeloyl-CoA + L-Alanine <=> 8-Amino-7-oxononanoate + CoA + CO2 (R03210, EC 2.3.1.47). Catalysed by 8-amino-7-oxononanoate synthase: A0O34_19275.
Step 3: 8-Amino-7-oxononanoate => 7,8-Diaminononanoate. S-Adenosyl-L-methionine + 8-Amino-7-oxononanoate <=> S-Adenosyl-4-methylthio-2-oxobutanoate + 7,8-Diaminononanoate (R03231, EC 2.6.1.62). Catalysed by adenosylmethionine---8-amino-7-oxononanoate aminotransferase: A0O34_19260.
Step 4: 7,8-Diaminononanoate => Dethiobiotin. ATP + 7,8-Diaminononanoate + CO2 <=> ADP + Orthophosphate + Dethiobiotin (R03182, EC 6.3.3.3). Catalysed by dethiobiotin synthetase: A0O34_19270.
Step 5: Dethiobiotin => Biotin. Dethiobiotin + Sulfur donor + 2 S-Adenosyl-L-methionine + 2 e- + 2 H+ <=> Biotin + 2 L-Methionine + 2 5'-Deoxyadenosine (R01078, EC 2.8.1.6). Catalysed by biotin synthase: A0O34_19265.

## Adenine ribonucleotide biosynthesis, IMP => ADP,ATP (module M00049, complete in this genome)
Step 1: IMP => N6-(1,2-Dicarboxyethyl)-AMP. GTP + IMP + L-Aspartate <=> GDP + Orthophosphate + N6-(1,2-Dicarboxyethyl)-AMP (R01135, EC 6.3.4.4). Catalysed by adenylosuccinate synthase: A0O34_03185, A0O34_05180, A0O34_09450.
Step 2: N6-(1,2-Dicarboxyethyl)-AMP => AMP. N6-(1,2-Dicarboxyethyl)-AMP <=> Fumarate + AMP (R01083, EC 4.3.2.2). Catalysed by adenylosuccinate lyase: A0O34_16995.
Step 3: AMP => ADP. ATP + AMP <=> 2 ADP (R00127, EC 2.7.4.3). Catalysed by adenylate kinase: A0O34_03210.
Step 4: ADP => ATP. ATP + NDP <=> ADP + Nucleoside triphosphate (R00331, EC 2.7.4.6). Catalysed by nucleoside-diphosphate kinase: A0O34_20680.

## Lipoic acid biosynthesis, plants and bacteria, octanoyl-ACP => dihydrolipoyl-E2/H (module M00881, complete in this genome)
Step 1: Octanoyl-[acp] => [Lipoyl-carrier protein E2]-N6-octanoyl-L-lysine. Octanoyl-[acp] + Lipoyl-carrier protein E2 <=> [Lipoyl-carrier protein E2]-N6-octanoyl-L-lysine + Acyl-carrier protein (R12427, EC 2.3.1.181). Catalysed by lipoyl(octanoyl) transferase: A0O34_01780.
Step 2: [Lipoyl-carrier protein E2]-N6-octanoyl-L-lysine => Enzyme N6-(dihydrolipoyl)lysine. [Lipoyl-carrier protein E2]-N6-octanoyl-L-lysine + [Fe-S] cluster scaffold protein carrying a [4Fe-4S]2+ cluster + 2 S-Adenosyl-L-methionine + 2 Reduced [2Fe-2S] ferredoxin + 8 H+ <=> Enzyme N6-(dihydrolipoyl)lysine + [Fe-S] cluster scaffold protein + 2 Hydrogen sulfide + 4 Fe2+ + 2 L-Methionine + 2 5'-Deoxyadenosine + 2 Oxidized [2Fe-2S] ferredoxin (R12423, EC 2.8.1.8). Catalysed by lipoyl synthase: A0O34_02995.
Step 3: From the substrate of step 1: Octanoyl-[acp] => [Glycine cleavage system H]-N6-octanoyl-L-lysine. Octanoyl-[acp] + Glycine cleavage system H <=> [Glycine cleavage system H]-N6-octanoyl-L-lysine + Acyl-carrier protein (R12428, EC 2.3.1.181). Catalysed by lipoyl(octanoyl) transferase: A0O34_01780.
Step 4: [Glycine cleavage system H]-N6-octanoyl-L-lysine => Dihydrolipoylprotein. [Glycine cleavage system H]-N6-octanoyl-L-lysine + [Fe-S] cluster scaffold protein carrying a [4Fe-4S]2+ cluster + 2 S-Adenosyl-L-methionine + 2 Reduced [2Fe-2S] ferredoxin + 8 H+ <=> Dihydrolipoylprotein + [Fe-S] cluster scaffold protein + 2 Hydrogen sulfide + 4 Fe2+ + 2 L-Methionine + 2 5'-Deoxyadenosine + 2 Oxidized [2Fe-2S] ferredoxin (R12424, EC 2.8.1.8). Catalysed by lipoyl synthase: A0O34_02995.

## Heme biosynthesis, plants and bacteria, glutamate => heme (module M00121, partly present)
Step 1: L-Glutamate => L-Glutamyl-tRNA(Glu). tRNA(Glu) + L-Glutamate + ATP <=> L-Glutamyl-tRNA(Glu) + Diphosphate + AMP (R05578, EC 6.1.1.24). Catalysed by nondiscriminating glutamyl-tRNA synthetase: A0O34_11410.
Step 2: L-Glutamyl-tRNA(Glu) => (S)-4-Amino-5-oxopentanoate. L-Glutamyl-tRNA(Glu) + NADPH + H+ <=> (S)-4-Amino-5-oxopentanoate + tRNA(Glu) + NADP+ (R04109, EC 1.2.1.70). Catalysed by glutamyl-tRNA reductase: A0O34_08435.
Step 3: (S)-4-Amino-5-oxopentanoate => 5-Aminolevulinate. 5-Aminolevulinate <=> (S)-4-Amino-5-oxopentanoate (R02272, EC 5.4.3.8). Catalysed by glutamate-1-semialdehyde 2,1-aminomutase: A0O34_14725.
Step 4: 5-Aminolevulinate => Porphobilinogen. 2 5-Aminolevulinate <=> Porphobilinogen + 2 H2O (R00036, EC 4.2.1.24). Catalysed by porphobilinogen synthase: A0O34_14185.
Step 5: Porphobilinogen => Hydroxymethylbilane. 4 Porphobilinogen + H2O <=> Hydroxymethylbilane + 4 Ammonia (R00084, EC 2.5.1.61). Catalysed by hydroxymethylbilane synthase: A0O34_08440.
Step 6: Hydroxymethylbilane => Uroporphyrinogen III. Hydroxymethylbilane <=> Uroporphyrinogen III + H2O (R03165, EC 4.2.1.75). Catalysed by uroporphyrinogen-III synthase: A0O34_08140, A0O34_08455.
Step 7: Uroporphyrinogen III => Coproporphyrinogen III. Uroporphyrinogen III <=> Coproporphyrinogen III + 4 CO2 (R03197, EC 4.1.1.37). Catalysed by uroporphyrinogen decarboxylase: hemE (A0O34_08460).
Step 8: Coproporphyrinogen III => Protoporphyrinogen IX. Coproporphyrinogen III + 2 S-Adenosyl-L-methionine <=> Protoporphyrinogen IX + 2 CO2 + 2 L-Methionine + 2 5'-Deoxyadenosine (R06895, EC 1.3.98.3). Catalysed by oxygen-independent coproporphyrinogen III oxidase: A0O34_00995.
Step 9: Protoporphyrinogen IX => Protoporphyrin. Protoporphyrinogen IX + 3 Acceptor <=> Protoporphyrin + 3 Reduced acceptor (R12605, EC 1.3.99.-). Catalysed by protoporphyrinogen IX oxidase: A0O34_01955.
Step 10: Protoporphyrin => Heme. Protoporphyrin + Fe2+ <=> Heme + 2 H+ (R00310, EC 4.98.1.1). Catalysed by protoporphyrin/coproporphyrin ferrochelatase: A0O34_13015.

## Riboflavin biosynthesis, plants and bacteria, GTP => riboflavin/FMN/FAD (module M00125, partly present)
Step 1: GTP => 2,5-Diamino-6-(5-phospho-D-ribosylamino)pyrimidin-4(3H)-one. GTP + 4 H2O <=> Formate + 2,5-Diamino-6-(5-phospho-D-ribosylamino)pyrimidin-4(3H)-one + 2 Orthophosphate (R00425, EC 3.5.4.25). Catalysed by GTP cyclohydrolase II: A0O34_06330; 3,4-dihydroxy 2-butanone 4-phosphate synthase / GTP cyclohydrolase II: A0O34_13055.
Step 2: 2,5-Diamino-6-(5-phospho-D-ribosylamino)pyrimidin-4(3H)-one => 5-Amino-6-(5'-phosphoribosylamino)uracil. 2,5-Diamino-6-(5-phospho-D-ribosylamino)pyrimidin-4(3H)-one + H2O <=> 5-Amino-6-(5'-phosphoribosylamino)uracil + Ammonia (R03459, EC 3.5.4.26). Catalysed by diaminohydroxyphosphoribosylaminopyrimidine deaminase / 5-amino-6-(5-phosphoribosylamino)uracil reductase: A0O34_05300.
Step 3: 5-Amino-6-(5'-phosphoribosylamino)uracil => 5-Amino-6-(5'-phospho-D-ribitylamino)uracil. 5-Amino-6-(5'-phospho-D-ribitylamino)uracil + NADP+ <=> 5-Amino-6-(5'-phosphoribosylamino)uracil + NADPH + H+ (R03458, EC 1.1.1.193). Catalysed by diaminohydroxyphosphoribosylaminopyrimidine deaminase / 5-amino-6-(5-phosphoribosylamino)uracil reductase: A0O34_05300.
Step 4: 5-Amino-6-(5'-phospho-D-ribitylamino)uracil => 5-Amino-6-(1-D-ribitylamino)uracil. Reaction R07280. No gene is listed for this step.
Step 5: New starting compound: D-Ribulose 5-phosphate => L-3,4-Dihydroxybutan-2-one 4-phosphate. D-Ribulose 5-phosphate <=> L-3,4-Dihydroxybutan-2-one 4-phosphate + Formate (R07281, EC 4.1.99.12). Catalysed by 3,4-dihydroxy 2-butanone 4-phosphate synthase: A0O34_12340; 3,4-dihydroxy 2-butanone 4-phosphate synthase / GTP cyclohydrolase II: A0O34_13055.
Step 6: 5-Amino-6-(1-D-ribitylamino)uracil + L-3,4-Dihydroxybutan-2-one 4-phosphate => 6,7-Dimethyl-8-(D-ribityl)lumazine. 5-Amino-6-(1-D-ribitylamino)uracil + L-3,4-Dihydroxybutan-2-one 4-phosphate <=> 6,7-Dimethyl-8-(D-ribityl)lumazine + 2 H2O + Orthophosphate (R04457, EC 2.5.1.78). Catalysed by 6,7-dimethyl-8-ribityllumazine synthase: A0O34_08585.
Step 7: 6,7-Dimethyl-8-(D-ribityl)lumazine => Riboflavin. 2 6,7-Dimethyl-8-(D-ribityl)lumazine <=> Riboflavin + 5-Amino-6-(1-D-ribitylamino)uracil (R00066, EC 2.5.1.9). Catalysed by riboflavin synthase: A0O34_11500.
Step 8: Riboflavin => FMN. ATP + Riboflavin <=> ADP + FMN (R00549, EC 2.7.1.26). Catalysed by riboflavin kinase / FMN adenylyltransferase: A0O34_18940.
Step 9: FMN => FAD. ATP + FMN <=> Diphosphate + FAD (R00161, EC 2.7.7.2). Catalysed by riboflavin kinase / FMN adenylyltransferase: A0O34_18940.

## Pimeloyl-ACP biosynthesis, BioC-BioH pathway, malonyl-ACP => pimeloyl-ACP (module M00572, partly present)
Step 1: Malonyl-[acyl-carrier protein] => Malonyl-[acp] methyl ester. Reaction R09543. No gene is listed for this step.
Step 2: Malonyl-[acp] methyl ester => 3-Ketoglutaryl-[acp] methyl ester. Malonyl-[acp] methyl ester + Malonyl-[acyl-carrier protein] <=> 3-Ketoglutaryl-[acp] methyl ester + CO2 + Acyl-carrier protein (R10115, EC 2.3.1.179, 2.3.1.41). Catalysed by 3-oxoacyl-[acyl-carrier-protein] synthase I: A0O34_10830; 3-oxoacyl-[acyl-carrier-protein] synthase II: A0O34_00670, A0O34_08210, A0O34_10905, A0O34_11865.
Step 3: 3-Ketoglutaryl-[acp] methyl ester => 3-Hydroxyglutaryl-[acp] methyl ester. 3-Ketoglutaryl-[acp] methyl ester + NADPH + H+ <=> 3-Hydroxyglutaryl-[acp] methyl ester + NADP+ (R10116, EC 1.1.1.100). Catalysed by 3-oxoacyl-[acyl-carrier protein] reductase: A0O34_09165, A0O34_09275, A0O34_10825, A0O34_19360.
Step 4: 3-Hydroxyglutaryl-[acp] methyl ester => Enoylglutaryl-[acp] methyl ester. 3-Hydroxyglutaryl-[acp] methyl ester <=> Enoylglutaryl-[acp] methyl ester + H2O (R10117, EC 4.2.1.59). Catalysed by 3-hydroxyacyl-[acyl-carrier-protein] dehydratase: A0O34_10880, A0O34_10955.
Step 5: Enoylglutaryl-[acp] methyl ester => Glutaryl-[acp] methyl ester. Enoylglutaryl-[acp] methyl ester + NADPH + H+ <=> Glutaryl-[acp] methyl ester + NADP+ (R10118, EC 1.3.1.10). Catalysed by enoyl-[acyl-carrier protein] reductase I: A0O34_17085, A0O34_20395.
Step 6: Glutaryl-[acp] methyl ester => 3-Ketopimeloyl-[acp] methyl ester. Glutaryl-[acp] methyl ester + Malonyl-[acyl-carrier protein] <=> 3-Ketopimeloyl-[acp] methyl ester + CO2 + Acyl-carrier protein (R10119, EC 2.3.1.179, 2.3.1.41). Catalysed by 3-oxoacyl-[acyl-carrier-protein] synthase I: A0O34_10830; 3-oxoacyl-[acyl-carrier-protein] synthase II: A0O34_00670, A0O34_08210, A0O34_10905, A0O34_11865.
Step 7: 3-Ketopimeloyl-[acp] methyl ester => 3-Hydroxypimeloyl-[acp] methyl ester. 3-Ketopimeloyl-[acp] methyl ester + NADPH + H+ <=> 3-Hydroxypimeloyl-[acp] methyl ester + NADP+ (R10120, EC 1.1.1.100). Catalysed by 3-oxoacyl-[acyl-carrier protein] reductase: A0O34_09165, A0O34_09275, A0O34_10825, A0O34_19360.
Step 8: 3-Hydroxypimeloyl-[acp] methyl ester => Enoylpimeloyl-[acp] methyl ester. 3-Hydroxypimeloyl-[acp] methyl ester <=> Enoylpimeloyl-[acp] methyl ester + H2O (R10121, EC 4.2.1.59). Catalysed by 3-hydroxyacyl-[acyl-carrier-protein] dehydratase: A0O34_10880, A0O34_10955.
Step 9: Enoylpimeloyl-[acp] methyl ester => Pimeloyl-[acyl-carrier protein] methyl ester. Enoylpimeloyl-[acp] methyl ester + NADPH + H+ <=> Pimeloyl-[acyl-carrier protein] methyl ester + NADP+ (R10122, EC 1.3.1.10). Catalysed by enoyl-[acyl-carrier protein] reductase I: A0O34_17085, A0O34_20395.
Step 10: Pimeloyl-[acyl-carrier protein] methyl ester => Pimeloyl-[acyl-carrier protein]. Reaction R09725. No gene is listed for this step.

## Tetrahydrofolate biosynthesis, mediated by ribA and trpF, GTP => THF (module M00840, partly present)
Step 1: GTP => 2,5-Diamino-6-(5-phospho-D-ribosylamino)pyrimidin-4(3H)-one. Reaction R00425 (A0O34_06330, A0O34_13055), as in step 1 of module M00125.
Step 2: 2,5-Diamino-6-(5-phospho-D-ribosylamino)pyrimidin-4(3H)-one => Dihydroneopterin phosphate. Reaction R11072. No gene is listed for this step.
Step 3: Dihydroneopterin phosphate => 7,8-Dihydroneopterin. Reaction R04621. No gene is listed for this step.
Step 4: 7,8-Dihydroneopterin => 6-(Hydroxymethyl)-7,8-dihydropterin. 7,8-Dihydroneopterin <=> Glycolaldehyde + 6-(Hydroxymethyl)-7,8-dihydropterin (R03504, EC 4.1.2.25). Catalysed by 7,8-dihydroneopterin aldolase/epimerase/oxygenase: A0O34_12885.
Step 5: 6-(Hydroxymethyl)-7,8-dihydropterin => 6-Hydroxymethyl-7,8-dihydropterin diphosphate. ATP + 6-(Hydroxymethyl)-7,8-dihydropterin <=> AMP + 6-Hydroxymethyl-7,8-dihydropterin diphosphate (R03503, EC 2.7.6.3). Catalysed by 2-amino-4-hydroxy-6-hydroxymethyldihydropteridine diphosphokinase: A0O34_13085.
Step 6: From the product of step 4: 6-(Hydroxymethyl)-7,8-dihydropterin => Dihydropteroate. 6-(Hydroxymethyl)-7,8-dihydropterin + 4-Aminobenzoate <=> Dihydropteroate + H2O (R03066, EC 2.5.1.15). Catalysed by dihydropteroate synthase: A0O34_02520.
Step 7: From the product of step 5: 6-Hydroxymethyl-7,8-dihydropterin diphosphate => Dihydropteroate. 6-Hydroxymethyl-7,8-dihydropterin diphosphate + 4-Aminobenzoate <=> Diphosphate + Dihydropteroate (R03067, EC 2.5.1.15). Catalysed by dihydropteroate synthase: A0O34_02520.
Step 8: Dihydropteroate => Dihydrofolate. ATP + Dihydropteroate + L-Glutamate <=> ADP + Orthophosphate + Dihydrofolate (R02237, EC 6.3.2.12, 6.3.2.17). Catalysed by dihydrofolate synthase / folylpolyglutamate synthase: A0O34_09075.
Step 9: Dihydrofolate <=> Tetrahydrofolate. Tetrahydrofolate + NAD+ <=> Dihydrofolate + NADH + H+ (R00936, EC 1.5.1.3). Catalysed by dihydrofolate reductase: A0O34_05560. Alternatively: Tetrahydrofolate + NADP+ <=> Dihydrofolate + NADPH + H+ (R00939, EC 1.5.1.3). Catalysed by dihydrofolate reductase: A0O34_05560.

## Thiamine biosynthesis, prokaryotes, AIR (+ DXP/tyrosine) => TMP/TPP (module M00127, partly present)
Step 1: Sulfur-carrier protein => Adenylyl-[sulfur-carrier protein]. Reaction R07459. No gene is listed for this step.
Step 2: Adenylyl-[sulfur-carrier protein] => Thiocarboxy-[sulfur-carrier protein]. Reaction R07461. No gene is listed for this step.
Step 3: New starting compound: L-Tyrosine => Iminoglycine. L-Tyrosine + S-Adenosyl-L-methionine + Reduced acceptor <=> Iminoglycine + 4-Cresol + 5'-Deoxyadenosine + L-Methionine + Acceptor (R10246, EC 4.1.99.19). Catalysed by 2-iminoacetate synthase: thiH (A0O34_10610).
Step 4: 1-Deoxy-D-xylulose 5-phosphate + Iminoglycine + Thiocarboxy-[sulfur-carrier protein] => 2-[(2R,5Z)-2-Carboxy-4-methylthiazol-5(2H)-ylidene]ethyl phosphate. 1-Deoxy-D-xylulose 5-phosphate + Iminoglycine + Thiocarboxy-[sulfur-carrier protein] <=> 2-[(2R,5Z)-2-Carboxy-4-methylthiazol-5(2H)-ylidene]ethyl phosphate + Sulfur-carrier protein + 2 H2O (R10247, EC 2.8.1.10). Catalysed by thiazole synthase: A0O34_10605.
Step 5: 2-[(2R,5Z)-2-Carboxy-4-methylthiazol-5(2H)-ylidene]ethyl phosphate => 2-(2-Carboxy-4-methylthiazol-5-yl)ethyl phosphate. Reaction R09977. No gene is listed for this step.
Step 6: New starting compound: Aminoimidazole ribotide => 4-Amino-2-methyl-5-(phosphooxymethyl)pyrimidine. Aminoimidazole ribotide + S-Adenosyl-L-methionine <=> 4-Amino-2-methyl-5-(phosphooxymethyl)pyrimidine + 5'-Deoxyadenosine + L-Methionine + Formate + CO (R03472, EC 4.1.99.17). Catalysed by phosphomethylpyrimidine synthase: A0O34_10585.
Step 7: 4-Amino-2-methyl-5-(phosphooxymethyl)pyrimidine => 4-Amino-5-hydroxymethyl-2-methylpyrimidine diphosphate. ATP + 4-Amino-2-methyl-5-(phosphooxymethyl)pyrimidine <=> ADP + 4-Amino-5-hydroxymethyl-2-methylpyrimidine diphosphate (R04509, EC 2.7.4.7). Catalysed by hydroxymethylpyrimidine/phosphomethylpyrimidine kinase: A0O34_10595.
Step 8: 4-Amino-5-hydroxymethyl-2-methylpyrimidine diphosphate + 2-(2-Carboxy-4-methylthiazol-5-yl)ethyl phosphate => Thiamin monophosphate. 4-Amino-5-hydroxymethyl-2-methylpyrimidine diphosphate + 2-(2-Carboxy-4-methylthiazol-5-yl)ethyl phosphate <=> Thiamin monophosphate + Diphosphate + CO2 (R10712, EC 2.5.1.3). Catalysed by thiamine-phosphate pyrophosphorylase: A0O34_10590, A0O34_10600.
Step 9: Thiamin monophosphate => Thiamin diphosphate. ATP + Thiamin monophosphate <=> ADP + Thiamin diphosphate (R00617, EC 2.7.4.16). Catalysed by thiamine-monophosphate kinase: A0O34_08885.

## Menaquinone biosynthesis, chorismate (+ polyprenyl-PP) => menaquinol (module M00116, partly present)
Step 1: Chorismate <=> Isochorismate. Reaction R01717. No gene is listed for this step.
Step 2: Isochorismate => 2-Succinyl-5-enolpyruvyl-6-hydroxy-3-cyclohexene-1-carboxylate. Isochorismate + 2-Oxoglutarate <=> 2-Succinyl-5-enolpyruvyl-6-hydroxy-3-cyclohexene-1-carboxylate + CO2 (R08165, EC 2.2.1.9). Catalysed by 2-succinyl-5-enolpyruvyl-6-hydroxy-3-cyclohexene-1-carboxylate synthase: A0O34_09895.
Step 3: 2-Succinyl-5-enolpyruvyl-6-hydroxy-3-cyclohexene-1-carboxylate => (1R,6R)-6-Hydroxy-2-succinylcyclohexa-2,4-diene-1-carboxylate. Reaction R08166. No gene is listed for this step.
Step 4: (1R,6R)-6-Hydroxy-2-succinylcyclohexa-2,4-diene-1-carboxylate => 2-Succinylbenzoate. Reaction R04031. No gene is listed for this step.
Step 5: 2-Succinylbenzoate => 2-Succinylbenzoyl-CoA. ATP + 2-Succinylbenzoate + CoA <=> AMP + Diphosphate + 2-Succinylbenzoyl-CoA (R04030, EC 6.2.1.26). Catalysed by o-succinylbenzoate---CoA ligase: A0O34_12575.
Step 6: 2-Succinylbenzoyl-CoA => 1,4-Dihydroxy-2-naphthoyl-CoA. 2-Succinylbenzoyl-CoA <=> 1,4-Dihydroxy-2-naphthoyl-CoA + H2O (R07263, EC 4.1.3.36). Catalysed by naphthoate synthase: A0O34_18840.
Step 7: 1,4-Dihydroxy-2-naphthoyl-CoA => 1,4-Dihydroxy-2-naphthoate. 1,4-Dihydroxy-2-naphthoyl-CoA + H2O <=> 1,4-Dihydroxy-2-naphthoate + CoA (R07262, EC 3.1.2.28). Catalysed by 1,4-dihydroxy-2-naphthoyl-CoA hydrolase: A0O34_15385.
Step 8: 1,4-Dihydroxy-2-naphthoate + all-trans-Polyprenyl diphosphate => Demethylmenaquinol. all-trans-Polyprenyl diphosphate + 1,4-Dihydroxy-2-naphthoate <=> Demethylmenaquinol + Diphosphate + CO2 (R10757, EC 2.5.1.74). Catalysed by 1,4-dihydroxy-2-naphthoate polyprenyltransferase: A0O34_18845.
Step 9: Demethylmenaquinol => Menaquinol. Demethylmenaquinol + S-Adenosyl-L-methionine <=> Menaquinol + S-Adenosyl-L-homocysteine (R09736, EC 2.1.1.163). Catalysed by demethylmenaquinone methyltransferase / 2-methoxy-6-polyprenyl-1,4-benzoquinol methylase: A0O34_01610.

## C1-unit interconversion, prokaryotes (module M00140, partly present)
Step 1: Tetrahydrofolate => 5,10-Methylenetetrahydrofolate. 5,10-Methylenetetrahydrofolate + Glycine + H2O <=> Tetrahydrofolate + L-Serine (R00945, EC 2.1.2.1). Catalysed by glycine hydroxymethyltransferase: glyA (A0O34_13900).
Step 2: 5,10-Methylenetetrahydrofolate <=> 5,10-Methenyltetrahydrofolate. 5,10-Methylenetetrahydrofolate + NADP+ <=> 5,10-Methenyltetrahydrofolate + NADPH (R01220, EC 1.5.1.5). Catalysed by methylenetetrahydrofolate dehydrogenase (NADP+) / methenyltetrahydrofolate cyclohydrolase: A0O34_10380.
Step 3: 5,10-Methenyltetrahydrofolate <=> 10-Formyltetrahydrofolate. 5,10-Methenyltetrahydrofolate + H2O <=> 10-Formyltetrahydrofolate + H+ (R01655, EC 3.5.4.9). Catalysed by methylenetetrahydrofolate dehydrogenase (NADP+) / methenyltetrahydrofolate cyclohydrolase: A0O34_10380.
Step 4: 10-Formyltetrahydrofolate => Tetrahydrofolate. Reaction R00943. No gene is listed for this step.

## Further reactions
2-Methoxy-6-all-trans-polyprenyl-1,4-benzoquinol => 5-Methoxy-2-methyl-3-(all-trans-polyprenyl)benzene-1,4-diol. S-Adenosyl-L-methionine + 2-Methoxy-6-all-trans-polyprenyl-1,4-benzoquinol <=> S-Adenosyl-L-homocysteine + 5-Methoxy-2-methyl-3-(all-trans-polyprenyl)benzene-1,4-diol (R09737, EC 2.1.1.201). Catalysed by demethylmenaquinone methyltransferase / 2-methoxy-6-polyprenyl-1,4-benzoquinol methylase: A0O34_01610.
Cob(II)yrinate a,c diamide => Adenosyl cobyrinate a,c diamide. 2 ATP + 2 Cob(II)yrinate a,c diamide + [Reduced NADPH---hemoprotein reductase] <=> 2 Triphosphate + 2 Adenosyl cobyrinate a,c diamide + [Oxidized NADPH---hemoprotein reductase] (R12184, EC 2.5.1.17). Catalysed by cob(I)alamin adenosyltransferase: A0O34_14215.
Dimethylbenzimidazole => N1-(5-Phospho-alpha-D-ribosyl)-5,6-dimethylbenzimidazole. Nicotinate D-ribonucleotide + Dimethylbenzimidazole <=> Nicotinate + N1-(5-Phospho-alpha-D-ribosyl)-5,6-dimethylbenzimidazole + H+ (R04148, EC 2.4.2.21). Catalysed by nicotinate-nucleotide--dimethylbenzimidazole phosphoribosyltransferase: A0O34_02710.
N1-(5-Phospho-alpha-D-ribosyl)-5,6-dimethylbenzimidazole => alpha-Ribazole. N1-(5-Phospho-alpha-D-ribosyl)-5,6-dimethylbenzimidazole + H2O <=> alpha-Ribazole + Orthophosphate (R04594, EC 3.1.3.73). Catalysed by alpha-ribazole phosphatase: A0O34_02700.
Adenosine-GDP-cobinamide + alpha-Ribazole => Cobamide coenzyme. Cobamide coenzyme + GMP <=> Adenosine-GDP-cobinamide + alpha-Ribazole (R05223, EC 2.7.8.26). Catalysed by adenosylcobinamide-GDP ribazoletransferase: A0O34_02705.
Coproporphyrin III => Fe-coproporphyrin III. Fe-coproporphyrin III + 2 H+ <=> Coproporphyrin III + Fe2+ (R11329, EC 4.99.1.9). Catalysed by protoporphyrin/coproporphyrin ferrochelatase: A0O34_13015.
D-Fructose 6-phosphate => D-Mannose 6-phosphate. D-Mannose 6-phosphate <=> D-Fructose 6-phosphate (R00772, EC 5.3.1.8). Catalysed by mannose-6-phosphate isomerase: A0O34_11415.
UDP-glucose => UDP-glucuronate. UDP-glucose + H2O + 2 NAD+ <=> UDP-glucuronate + 2 NADH + 2 H+ (R00286, EC 1.1.1.22). Catalysed by UDPglucose 6-dehydrogenase: A0O34_07655.
L-Gulonate => L-Gulono-1,4-lactone. L-Gulono-1,4-lactone + H2O <=> L-Gulonate (R02933, EC 3.1.1.17). Catalysed by gluconolactonase: A0O34_02110.
2-Oxo-3-hydroxy-4-phosphobutanoate <=> O-Phospho-4-hydroxy-L-threonine. O-Phospho-4-hydroxy-L-threonine + 2-Oxoglutarate <=> 2-Oxo-3-hydroxy-4-phosphobutanoate + L-Glutamate (R05085, EC 2.6.1.52). Catalysed by phosphoserine aminotransferase: A0O34_20545.
3-Amino-2-oxopropyl phosphate => Pyridoxine phosphate. 3-Amino-2-oxopropyl phosphate + 1-Deoxy-D-xylulose 5-phosphate <=> Pyridoxine phosphate + Orthophosphate + 2 H2O (R05838, EC 2.6.99.2). Catalysed by pyridoxine 5-phosphate synthase: A0O34_15475.
Pyridoxine phosphate => Pyridoxal phosphate. Pyridoxine phosphate + Oxygen <=> Hydrogen peroxide + Pyridoxal phosphate (R00278, EC 1.4.3.5). Catalysed by pyridoxamine 5'-phosphate oxidase: A0O34_13580.
Thiamine => Thiamin diphosphate. ATP + Thiamine <=> AMP + Thiamin diphosphate (R00619, EC 2.7.6.2). Catalysed by thiamine pyrophosphokinase: A0O34_14220.
L-Glutamine => Carbamoyl phosphate. 2 ATP + L-Glutamine + HCO3- + H2O <=> 2 ADP + Orthophosphate + L-Glutamate + Carbamoyl phosphate (R00575, EC 6.3.5.5). Catalysed by carbamoyl-phosphate synthase large subunit: A0O34_00800, A0O34_14055; carbamoyl-phosphate synthase small subunit: A0O34_00810.
Carbamoyl phosphate => N-Carbamoyl-L-aspartate. Carbamoyl phosphate + L-Aspartate <=> Orthophosphate + N-Carbamoyl-L-aspartate (R01397, EC 2.1.3.2). Catalysed by aspartate carbamoyltransferase catalytic subunit: A0O34_00815.
N-Carbamoyl-L-aspartate => (S)-Dihydroorotate. (S)-Dihydroorotate + H2O <=> N-Carbamoyl-L-aspartate (R01993, EC 3.5.2.3). Catalysed by dihydroorotase: A0O34_06290.
(S)-Dihydroorotate => Orotate. (S)-Dihydroorotate + Quinone <=> Orotate + Hydroquinone (R01868, EC 1.3.5.2). Catalysed by dihydroorotate dehydrogenase: A0O34_08240.
Orotate + 5-Phospho-alpha-D-ribose 1-diphosphate => Orotidine 5'-phosphate. Orotidine 5'-phosphate + Diphosphate <=> Orotate + 5-Phospho-alpha-D-ribose 1-diphosphate (R01870, EC 2.4.2.10). Catalysed by uridine monophosphate synthetase: A0O34_12820.
Orotidine 5'-phosphate => UMP. Orotidine 5'-phosphate <=> UMP + CO2 (R00965, EC 4.1.1.23). Catalysed by uridine monophosphate synthetase: A0O34_12820.
3-Aminopropanal => beta-Alanine. 3-Aminopropanal + NAD+ + H2O <=> beta-Alanine + NADH + H+ (R00904, EC 1.2.1.3). Catalysed by aldehyde dehydrogenase (NAD+): A0O34_15685, A0O34_18505.
8-Amino-7-(carboxyamino)nonanoate => Dethiobiotin. 8-Amino-7-(carboxyamino)nonanoate + ATP <=> Dethiobiotin + ADP + Orthophosphate (R12934, EC 6.3.3.3). Catalysed by dethiobiotin synthetase: A0O34_19270.
Chorismate => 4-Amino-4-deoxychorismate. Chorismate + L-Glutamine <=> 4-Amino-4-deoxychorismate + L-Glutamate (R01716, EC 2.6.1.85). Catalysed by para-aminobenzoate synthetase component I: A0O34_09905.
4-Amino-4-deoxychorismate => 4-Aminobenzoate. 4-Amino-4-deoxychorismate <=> 4-Aminobenzoate + Pyruvate (R05553, EC 4.1.3.38). Catalysed by 4-amino-4-deoxychorismate lyase: A0O34_09900.
Phylloquinone => Phylloquinol. Phylloquinone + NADH + H+ <=> Phylloquinol + NAD+ (R03816, EC 1.6.5.2). Catalysed by NAD(P)H dehydrogenase (quinone): A0O34_15875; NAD(P)H dehydrogenase (quinone): A0O34_19990; NAD(P)H dehydrogenase (quinone): A0O34_17705.
GTP => 7,8-Dihydroneopterin 3'-triphosphate. GTP + H2O <=> 7,8-Dihydroneopterin 3'-triphosphate + Formate (R00424, EC 3.5.4.16). Catalysed by GTP cyclohydrolase IA: A0O34_06420.
7,8-Dihydroneopterin 3'-triphosphate => 6-Pyruvoyltetrahydropterin. 7,8-Dihydroneopterin 3'-triphosphate <=> 6-Pyruvoyltetrahydropterin + Triphosphate (R04286, EC 4.2.3.12). Catalysed by 6-pyruvoyltetrahydropterin/6-carboxytetrahydropterin synthase: A0O34_13330.
4-Methyl-5-(2-phosphooxyethyl)thiazole + 4-Amino-5-hydroxymethyl-2-methylpyrimidine diphosphate => Thiamin monophosphate. 4-Amino-5-hydroxymethyl-2-methylpyrimidine diphosphate + 4-Methyl-5-(2-phosphooxyethyl)thiazole <=> Diphosphate + Thiamin monophosphate (R03223, EC 2.5.1.3). Catalysed by thiamine-phosphate pyrophosphorylase: A0O34_10590, A0O34_10600.
Menaquinone => Menaquinol. Menaquinone + H+ + NADH <=> Menaquinol + NAD+ (R02964, EC 1.6.5.2). Catalysed by NAD(P)H dehydrogenase (quinone): A0O34_15875; NAD(P)H dehydrogenase (quinone): A0O34_19990; NAD(P)H dehydrogenase (quinone): A0O34_17705.
NAD+ => NADP+. ATP + NAD+ <=> ADP + NADP+ (R00104, EC 2.7.1.23). Catalysed by NAD+ kinase: ppnK (A0O34_08970).
Dihydrofolate <=> Folate. Dihydrofolate + NAD+ <=> Folate + NADH + H+ (R02235, EC 1.5.1.3). Catalysed by dihydrofolate reductase: A0O34_05560.
Folate => Tetrahydrofolate. Tetrahydrofolate + 2 NAD+ <=> Folate + 2 NADH + 2 H+ (R00937, EC 1.5.1.3). Catalysed by dihydrofolate reductase: A0O34_05560.
Tetrahydrofolate <=> THF-L-glutamate. ATP + Tetrahydrofolate + L-Glutamate <=> ADP + Orthophosphate + THF-L-glutamate (R00942, EC 6.3.2.17). Catalysed by dihydrofolate synthase / folylpolyglutamate synthase: A0O34_09075.
Folate => Tetrahydrofolate. Tetrahydrofolate + 2 NADP+ <=> Folate + 2 NADPH + 2 H+ (R00940, EC 1.5.1.3). Catalysed by dihydrofolate reductase: A0O34_05560.
Dihydrofolate <=> Folate. Dihydrofolate + NADP+ <=> Folate + NADPH + H+ (R02236, EC 1.5.1.3). Catalysed by dihydrofolate reductase: A0O34_05560.
UDP-glucuronate <=> UDP-D-galacturonate (R01385, EC 5.1.3.6). Catalysed by UDP-glucuronate 4-epimerase: A0O34_09860.
4-Amino-5-hydroxymethyl-2-methylpyrimidine => 4-Amino-2-methyl-5-(phosphooxymethyl)pyrimidine. ATP + 4-Amino-5-hydroxymethyl-2-methylpyrimidine <=> ADP + 4-Amino-2-methyl-5-(phosphooxymethyl)pyrimidine (R03471, EC 2.7.1.49). Catalysed by hydroxymethylpyrimidine/phosphomethylpyrimidine kinase: A0O34_10595.
Enzyme N6-(dihydrolipoyl)lysine <=> Enzyme N6-(lipoyl)lysine. Enzyme N6-(dihydrolipoyl)lysine + NAD+ <=> Enzyme N6-(lipoyl)lysine + NADH + H+ (R07618, EC 1.8.1.4). Catalysed by dihydrolipoyl dehydrogenase: A0O34_00680, A0O34_16430, A0O34_18200.
L-Methionine => S-Adenosyl-L-methionine. Orthophosphate + Diphosphate + S-Adenosyl-L-methionine <=> ATP + L-Methionine + H2O (R00177, EC 2.5.1.6). Catalysed by S-adenosylmethionine synthetase: A0O34_10740.
Nicotinamide => Nicotinate. Nicotinamide + H2O <=> Nicotinate + Ammonia (R01268, EC 3.5.1.19). Catalysed by nicotinamidase/pyrazinamidase: A0O34_20070.
Nicotinate => Nicotinate D-ribonucleotide. Nicotinate D-ribonucleotide + Diphosphate + ADP + Orthophosphate <=> Nicotinate + 5-Phospho-alpha-D-ribose 1-diphosphate + ATP + H2O + H+ (R01724, EC 6.3.4.21). Catalysed by nicotinate phosphoribosyltransferase: A0O34_06890.
Cob(I)alamin => Cobamide coenzyme. ATP + Cob(I)alamin <=> Triphosphate + Cobamide coenzyme (R01492, EC 2.5.1.17). Catalysed by cob(I)alamin adenosyltransferase: A0O34_14215.
3-(4-Hydroxyphenyl)pyruvate => Homogentisate. 3-(4-Hydroxyphenyl)pyruvate + Oxygen <=> Homogentisate + CO2 (R02521, EC 1.13.11.27). Catalysed by 4-hydroxyphenylpyruvate dioxygenase: A0O34_03815.
L-Cysteine => [Enzyme]-S-sulfanylcysteine. [Enzyme]-cysteine + L-Cysteine <=> [Enzyme]-S-sulfanylcysteine + L-Alanine (R07460, EC 2.8.1.7). Catalysed by cysteine desulfurase: A0O34_03090.
7,8-Dihydrobiopterin => Tetrahydrobiopterin. Tetrahydrobiopterin + NADP+ <=> 7,8-Dihydrobiopterin + NADPH + H+ (R11765, EC 1.5.1.3). Catalysed by dihydrofolate reductase: A0O34_05560.
THF-polyglutamate <=> THF-polyglutamate. ATP + THF-polyglutamate(n) + L-Glutamate <=> ADP + Orthophosphate + THF-polyglutamate(n+1) (R04241, EC 6.3.2.17). Catalysed by dihydrofolate synthase / folylpolyglutamate synthase: A0O34_09075.

## Modules complete in this genome
Adenine ribonucleotide biosynthesis, IMP => ADP,ATP (M00049)
Pyrimidine ribonucleotide biosynthesis, UMP => UDP/UTP,CDP/CTP (M00052)
NAD biosynthesis, aspartate => quinolinate => NAD (M00115)
Pantothenate biosynthesis, valine/L-aspartate => pantothenate (M00119)
Coenzyme A biosynthesis, pantothenate => CoA (M00120)
Biotin biosynthesis, pimeloyl-ACP/CoA => biotin (M00123)
Lipoic acid biosynthesis, plants and bacteria, octanoyl-ACP => dihydrolipoyl-E2/H (M00881)
